One subsystem of Model Exported from COBRA Toolbox (emilpaulitz/PCM), a genome-scale metabolic model of an organism or community that the file does not name: 3 reactions and 6 genes.

1. uroporphyrinogen I carboxy-lyase, EC 4.1.1.37
   Uroporphyrinogen I => 4 CO2, carbon dioxide + Coproporphyrinogen I  (chloroplast)
   Genes: LOC102582223 or LOC102584336 or lcl_NW_006239167.1_prot_XP_006357295.1_24129
   Note: Imported from aragem model, gpr from Uniprot

2. coproporphyrinogen-III:S-adenosyl-L-methionine oxidoreductase(decarboxylating), EC 1.3.98.3
   2 S-Adenosylmethionine + Coproporphyrinogen_III => 2 CO2, carbon dioxide + 2 L-Methionine + Protoporphyrinogen_IX + 2 5'-Deoxyadenosine  (chloroplast)
   Genes: Potri.015G090400 or Potri.012G092900
   Note: Evidence and GPR from Uniprot or BRENDA

3. (2E,6E)-farnesyl-diphosphate:protoheme IX farnesyltranstransferase, EC 2.5.1.141
   H2O, water + 2 H+, proton + [PR010301] trans_trans-Farnesyl_diphosphate + Heme => Diphosphate, Pyrophosphate + Heme O  (chloroplast)
   Genes: Potri.002G216100
   Note: Evidence and GPR from Uniprot or BRENDA

Subsystem: Porphyrin metabolism